Pentose phosphate pathway in Lactococcus garvieae DCC43
Subsystem of AGORA2 Lactococcus garvieae DCC43, a genome-scale metabolic model of Lactococcus garvieae DCC43, version 2.01. It holds 21 reactions and 33 genes.
Reactions are grouped by the subsystem they have in other AGORA2 strains.

1. 5-dehydro-D-gluconate reductase, EC 1.1.1.69
   5-Dehydro-D-gluconate + H+ + NADPH <=> D-gluconate + NADP+  (cytoplasm)
   Genes: WP_003135640.1 or WP_003135646.1

2. gluconokinase, EC 2.7.1.12
   ATP + D-gluconate => 6-Phospho-D-gluconate + ADP + H+  (cytoplasm)
   Genes: C426_RS10710 or C426_RS10710

3. Phosphogluconate Dehydrogenase, EC 1.1.1.351, 1.1.1.44
   6-Phospho-D-gluconate + NADP+ => CO2 + NADPH + D-ribulose 5-phosphate(2-)  (cytoplasm)
   Genes: 1231377.3.2025_18.peg or 1231377.3.2161_18.peg

4. Ribulose 5-Phosphate 3-Epimerase, EC 5.1.3.1
   D-ribulose 5-phosphate(2-) <=> D-xylulose 5-phosphate(2-)  (cytoplasm)
   Genes: C426_RS01305 or WP_004259622.1 or WP_003134568.1 or C426_RS00875

5. D-xylulose-5-phosphate:thiamin diphosphate glycolaldehydetransferase
   H+ + Thiamine diphosphate + D-xylulose 5-phosphate(2-) <=> alpha,beta-Dihydroxyethyl-ThDP + Glyceraldehyde 3-phosphate  (cytoplasm)
   Genes: WP_003135470.1

6. 2-Deoxy-D-ribose-5-phosphate acetaldehyde-lyase, EC 4.1.2.4
   2-deoxy-D-ribose 5-phosphate(2-) <=> Acetaldehyde + Glyceraldehyde 3-phosphate  (cytoplasm)
   Genes: C426_RS07515

7. 2-dehydro-3-deoxy-D-gluconate-6-phosphate, EC 4.1.2.14
   2-Dehydro-3-deoxy-D-gluconate 6-phosphate <=> Glyceraldehyde 3-phosphate + Pyruvate  (cytoplasm)
   Genes: 1231377.3.1145_1.peg

8. Transketolase, EC 2.2.1.1
   alpha-D-Ribose 5-phosphate + D-xylulose 5-phosphate(2-) <=> Glyceraldehyde 3-phosphate + Sedoheptulose 7-phosphate  (cytoplasm)
   Genes: 1231377.3.1115_42.peg

9. Transketolase, EC 2.2.1.1
   D-Erythrose 4-phosphate + D-xylulose 5-phosphate(2-) <=> D-Fructose 6-phosphate + Glyceraldehyde 3-phosphate  (cytoplasm)
   Genes: 1231377.3.1115_42.peg

10. ATPSedoheptulose 7-phosphate 1-phosphotransferase, EC 2.7.1.11
   ATP + Sedoheptulose 7-phosphate => ADP + H+ + Sedoheptulose 1,7-bisphosphate  (cytoplasm)
   Genes: C426_RS06125 or C426_RS01160 or C426_RS10445

11. Sedoheptulose 1,7-bisphosphate D-glyceraldehyde-3-phosphate-lyase, EC 4.1.2.13
   Sedoheptulose 1,7-bisphosphate <=> Dihydroxyacetone phosphate + D-Erythrose 4-phosphate  (cytoplasm)
   Genes: C426_RS01245 or C426_RS06845

12. Ribose-5-Phosphate Isomerase, EC 5.3.1.6
   alpha-D-Ribose 5-phosphate <=> D-ribulose 5-phosphate(2-)  (cytoplasm)
   Genes: 1231377.3.1619_39.peg

13. Deoxyribokinase, EC 2.7.1.15
   ATP + 2-deoxy-D-ribose => 2-deoxy-D-ribose 5-phosphate(2-) + ADP + H+  (cytoplasm)
   Genes: WP_003134614.1 or C426_RS02010

14. 2-Deoxy-D-Ribose 1-Phosphate 1, 5-Phosphomutase Ec:5.4.2.7
   2-Deoxy-D-ribose 1-phosphate <=> 2-deoxy-D-ribose 5-phosphate(2-)  (cytoplasm)
   Genes: WP_003135684.1 or C426_RS05825

15. beta-D-Glucose-6-phosphateNADP+ 1-oxoreductase, EC 1.1.1.49
   beta-D-glucose 6-phosphate + NADP+ <=> 6-phospho-D-glucono-1,5-lactone + H+ + NADPH  (cytoplasm)
   Genes: 1231377.3.1627_46.peg

16. 6-Phosphogluconolactonase, EC 3.1.1.31
   6-phospho-D-glucono-1,5-lactone + H2O => 6-Phospho-D-gluconate + H+  (cytoplasm)
   Genes: 1231377.3.624_32.peg

17. glucose 6-phosphate dehydrogenase
   D-Glucose 6-phosphate + NADP+ => 6-phospho-D-glucono-1,5-lactone + H+ + NADPH  (cytoplasm)
   Genes: 1231377.3.1627_46.peg

18. ATP:Sedoheptulose 1-Phosphotransferase, EC 2.7.1.3
   Sedoheptulose + ATP <=> Sedoheptulose 1-phosphate + ADP + H+  (cytoplasm)
   Genes: C426_RS07535

19. Phosphopentomutase, EC 5.4.2.-, 5.4.2.2, 5.4.2.7
   alpha-D-Ribose 1-phosphate <=> alpha-D-Ribose 5-phosphate  (cytoplasm)
   Genes: WP_003135684.1 or C426_RS05825 or C426_RS02425 or WP_042753078.1 or C426_RS05075 or WP_003135474.1

20. Phosphoribosylpyrophosphate Synthetase, EC 2.7.6.1
   ATP + alpha-D-Ribose 5-phosphate <=> AMP + H+ + 5-Phospho-alpha-D-ribose 1-diphosphate  (cytoplasm)
   Genes: WP_003135518.1 or C426_RS00995 or C426_RS05235

21. Ribokinase, EC 2.7.1.15
   ATP + D-ribose => ADP + H+ + alpha-D-Ribose 5-phosphate  (cytoplasm)
   Genes: C426_RS02010 or WP_003134614.1